One subsystem of RPMI_8226 (SysBioChalmers/EnzymeConstrained_humanModels), a genome-scale metabolic model of Homo sapiens: 350 reactions and 54 genes (part 2 of 2).

175. Transport into the Mitochondria (Carnitine)
   Alpha-Linolenyl Carnitine [cytosol] ⇌ Alpha-Linolenyl Carnitine [mitochondria]
   Genes: SLC25A20

176. Transport into the Mitochondria (Carnitine)
   gamma-linolenoylcarnitine [cytosol] ⇌ gamma-linolenoylcarnitine [mitochondria]
   Genes: SLC25A20

177. Transport into the Mitochondria from Cytosol (Carnitine)
   O-propanoylcarnitine [cytosol] ⇌ O-propanoylcarnitine [mitochondria]
   Genes: SLC25A20
   Evidence: PMID 7654220

178. Pentadecanoate Transport into the Mitochondria, EC 4.2.1.17
   pentadecanoylcarnitine [cytosol] ⇌ pentadecanoylcarnitine [mitochondria]
   Genes: SLC25A20
   Evidence: PMID 14598172

179. Carnitine Fatty-Acyl Transferase, EC 2.3.1.21
   L-carnitine + R Total 2 Coenzyme A ⇌ CoA + R Total 2 Carnitine  (cytosol)
   Genes: CPT1A or CPT1B
   Evidence: PMID 1988962

180. R Group Transport into the Mitochondria, EC 1.7.14.1
   R Total 2 Carnitine [cytosol] ⇌ R Total 2 Carnitine [mitochondria]
   Genes: SLC25A20
   Evidence: PMID 14598172

181. Carnitine Fatty-Acyl Transferase, EC 2.3.1.21
   L-carnitine + R Total 3 Coenzyme A ⇌ CoA + R Total 3 Carnitine  (cytosol)
   Genes: CPT1A or CPT1B
   Evidence: PMID 1988962

182. R Group Transport into the Mitochondria, EC 5.3.1.6
   R Total 3 Carnitine [cytosol] ⇌ R Total 3 Carnitine [mitochondria]
   Genes: SLC25A20
   Evidence: PMID 14598172

183. Carnitine Fatty-Acyl Transferase, EC 2.3.1.21
   L-carnitine + R Total Coenzyme A ⇌ CoA + R Total Carnitine  (cytosol)
   Genes: CPT1A or CPT1B
   Evidence: PMID 1988962

184. R Group Transport into the Mitochondria
   R Total Carnitine [cytosol] ⇌ R Total Carnitine [mitochondria]
   Genes: SLC25A20
   Evidence: PMID 14598172

185. Transport into the Mitochondria (Carnitine), EC 2.4.99.7
   (6Z,9Z,12Z,15Z)-octadecatetraenoylcarnitine [cytosol] ⇌ (6Z,9Z,12Z,15Z)-octadecatetraenoylcarnitine [mitochondria]
   Genes: SLC25A20

186. Transport into the Mitochondria (Carnitine)
   (9Z,12Z,15Z,18Z,21Z)-tetracosapentaenoylcarnitine [cytosol] ⇌ (9Z,12Z,15Z,18Z,21Z)-tetracosapentaenoylcarnitine [mitochondria]
   Genes: SLC25A20

187. Transport into the Mitochondria (Carnitine), EC 3.6.1.15
   (6Z,9Z,12Z,15Z,18Z)-tetracosapentaenoylcarnitine [cytosol] ⇌ (6Z,9Z,12Z,15Z,18Z)-tetracosapentaenoylcarnitine [mitochondria]
   Genes: SLC25A20

188. Transport into the Mitochondria (Carnitine)
   (9Z,12Z,15Z,18Z)-tetracosatetraenoylcarnitine [cytosol] ⇌ (9Z,12Z,15Z,18Z)-tetracosatetraenoylcarnitine [mitochondria]
   Genes: SLC25A20

189. Transport into the Mitochondria (Carnitine), EC 1.11.1.7
   (5Z,8Z,11Z,14Z,17Z)-eicosapentaenoylcarnitine [cytosol] ⇌ (5Z,8Z,11Z,14Z,17Z)-eicosapentaenoylcarnitine [mitochondria]
   Genes: SLC25A20

190. Palmitoyl Coenzyme A:L-Carnitine O-Palmitoyltransferase, EC 2.3.1.21
   L-carnitine + linoleoyl-CoA → CoA + linoleic-carnitine  (peroxisome)
   Genes: CPT1A and CPT2
   Evidence: PMID 1735445, 1988962, 2355017, 6361812, 7892212

191. Long-Chain-Fatty-Acid---Coa Ligase, EC 6.2.1.3
   ATP + CoA + palmitolate → AMP + PPi + (2E)-hexadecenoyl-CoA  (endoplasmic reticulum)
   Genes: ACSL4 or ACSL3 or SLC27A2 or ACSL1 or ACSL5
   Evidence: PMID 8584017

192. Long-Chain-Fatty-Acid---Coa Ligase, EC 6.2.1.3
   ATP + CoA + palmitolate → AMP + PPi + (2E)-hexadecenoyl-CoA  (cytosol)
   Genes: ACSL4 or ACSL3 or SLC27A2 or ACSL1 or ACSL5
   Evidence: PMID 8584017

193. Carnitine O-Palmitoyltransferase, EC 2.3.1.21
   L-carnitine + (2E)-hexadecenoyl-CoA ⇌ CoA + hexadecenoylcarnitine(9)  (cytosol)
   Genes: CPT1A or CPT1B

194. C161 Transport into the Mitochondria, EC 2.3.1.21
   hexadecenoylcarnitine(9) [cytosol] ⇌ hexadecenoylcarnitine(9) [mitochondria]
   Genes: SLC25A20

195. Long-Chain-Fatty-Acid---Coa Ligase, EC 6.2.1.3
   ATP + CoA + 8 H+ + stearidonic acid → AMP + PPi + stearoyl-CoA  (endoplasmic reticulum)
   Genes: ACSL4 or ACSL3 or SLC27A2 or ACSL1 or ACSL5
   Evidence: PMID 8584017

196. Long-Chain-Fatty-Acid---Coa Ligase, EC 6.2.1.3
   ATP + CoA + linolenate → AMP + gamma-linolenoyl-CoA + PPi  (endoplasmic reticulum)
   Genes: ACSL4 or ACSL3 or SLC27A2 or ACSL1 or ACSL5
   Evidence: PMID 8584017

197. Long-Chain-Acyl Coenzyme A Dehydrogenase, EC 2.3.1.86
   3-oxooleoyl-CoA + CoA → acetyl-CoA + palmitoleoyl-CoA  (mitochondria)
   Genes: (HADHB and ACAA2) or (ACAA1 and HADHB)

198. RE1516X, EC 1.3.99.13
   FAD + linoleoyl-CoA ⇌ FADH2 + trans,cis,cis-2,9,12-octadecatrienoyl-CoA  (peroxisome)
   Genes: ACOX3 or ACOX1
   Evidence: PMID 10407780, 11356167, 8973539

199. RE1517X, EC 1.3.99.13
   cis,cis-palmito-7,10-dienoyl-CoA + FAD ⇌ FADH2 + trans,cis,cis-2,7,10-hexadecatrienoyl-CoA  (peroxisome)
   Genes: ACOX3 or ACOX1
   Evidence: PMID 10407780, 11356167, 8973539

200. RE1518X, EC 1.3.99.13
   cis,cis-myristo-5,8-dienoyl-CoA + FAD ⇌ FADH2 + trans-2-cis,cis-5,8-tetradecatrienoyl-CoA  (peroxisome)
   Genes: ACOX3 or ACOX1
   Evidence: PMID 10407780, 11356167, 8973539

201. RE1519X, EC 1.3.99.13
   4-cis-decenoyl-CoA + FAD ⇌ 2-trans-4-cis-decadienoyl-CoA + FADH2  (peroxisome)
   Genes: ACOX3 or ACOX1
   Evidence: PMID 10407780, 11356167, 8973539

202. Fatty Acid Beta Oxidation (C10:2->C10:1), Peroxisomal
   2-trans-4-cis-decadienoyl-CoA + H+ + NADPH → NADP+ + trans-3-decenoyl-CoA  (peroxisome)
   Genes: DECR2
   Evidence: PMID 11514237

203. Dodecenoyl Coenzyme A Isomerase, EC 5.3.3.8
   cis,cis-3,6-dodecadienoyl-CoA ⇌ trans,cis-lauro-2,6-dienoyl-CoA  (peroxisome)
   Genes: ECI2
   Evidence: PMID 10407780

204. Long-Chain-Fatty-Acid- Coenzyme A Ligase, EC 6.2.1.3
   ATP + CoA + palmitolate → AMP + palmitoleoyl-CoA + PPi  (mitochondria)
   Genes: ACSL4 or ACSL3 or ACSL1 or ACSL5
   Evidence: PMID 10479480, 9784915

205. RE2913X, EC 1.3.99.3
   FAD + palmitoleoyl-CoA ⇌ FADH2 + trans,cis-hexadeca-2,9-dienoyl-CoA  (peroxisome)
   Genes: ACOX3 or ACOX1
   Evidence: PMID 1047780, 11135616, 8973539

206. RE2914X, EC 1.3.99.3
   (7Z)-tetradecenoyl-CoA + FAD ⇌ FADH2 + trans,cis-myristo-2,7-dienoyl-CoA  (peroxisome)
   Genes: ACOX3 or ACOX1
   Evidence: PMID 1047780, 11135616, 8973539

207. Acyl Coenzyme A Oxidase, EC 1.3.3.6
   cis,cis-myristo-5,8-dienoyl-CoA + O2 → H2O2 + trans-2-cis,cis-5,8-tetradecatrienoyl-CoA  (mitochondria)
   Genes: ACOX1
   Evidence: PMID 10407780, 7775433

208. Dodecenoyl Coenzyme A Isomerase, EC 5.3.3.8
   trans-2-cis,cis-5,8-tetradecatrienoyl-CoA ⇌ (3E,5Z,8Z)-Tetradecatrienoyl Coenzyme A  (mitochondria)
   Genes: ECI1 or ECI2
   Evidence: PMID 10407780, 7775433

209. RE3000M, EC 2.3.1.16
   (3E,5Z,8Z)-Tetradecatrienoyl Coenzyme A ⇌ Trans-2-Cis,Cis-4,8-Tetradecatrienoyl Coenzyme A  (mitochondria)
   Genes: ECH1
   Evidence: PMID 10407780, 7775433

210. 2,4-Dienoyl Coenzyme A Reductase (NADPH), EC 1.3.1.34
   H+ + NADPH + Trans-2-Cis,Cis-4,8-Tetradecatrienoyl Coenzyme A ⇌ NADP+ + Trans-3-Cis-8-Tetradecadienoyl Coenzyme A  (mitochondria)
   Genes: DECR1
   Evidence: PMID 10407780, 7775433

211. Dodecenoyl Coenzyme A Isomerase, EC 5.3.3.8
   Trans-2-Cis-8-Tetradecadienoyl Coenzyme A ⇌ Trans-3-Cis-8-Tetradecadienoyl Coenzyme A  (mitochondria)
   Genes: ECI1 or ECI2
   Evidence: PMID 10407780, 7775433

212. Enoyl Coenzyme A Hydratase, EC 4.2.1.17
   H2O + Trans-2-Cis-8-Tetradecadienoyl Coenzyme A ⇌ (3S)-3-Hydroxy-Cis-8-Tetradecenoyl Coenzyme A  (mitochondria)
   Genes: HADHA or ECHS1 or HADHB
   Evidence: PMID 10407780, 7775433

213. 3-Hydroxyacyl Coenzyme A Dehydrogenase, EC 1.1.1.35
   NAD+ + (3S)-3-Hydroxy-Cis-8-Tetradecenoyl Coenzyme A ⇌ H+ + NADH + 3-Oxo-Cis-8-Tetradecenoyl Coenzyme A  (mitochondria)
   Genes: HSD17B10 or HSD17B4 or HADH
   Evidence: PMID 10407780, 7775433

214. Phytanate- Coenzyme A Ligase, EC 6.2.1.24
   ATP + CoA + phytanic acid ⇌ AMP + PPi + 3(S)-Phytanoyl Coenzyme A  (peroxisome)
   Genes: SLC27A2
   Evidence: PMID 11356164

215. Phytanoyl Coenzyme A Dioxygenase, EC 1.14.11.18
   AKG + O2 + 3(S)-Phytanoyl Coenzyme A → CO2 + succinate + 3(S)-2-Hydroxyphytanoyl Coenzyme A  (peroxisome)
   Genes: PHYH
   Evidence: PMID 8954107

216. RE3072X, EC 1.2.1.3
   3(S)-2-Hydroxyphytanoyl Coenzyme A ⇌ 2(S)-pristanal + formyl-CoA  (peroxisome)
   Genes: HACL1
   Evidence: PMID 10468558

217. RE3110R, EC 3.3.2.9
   (6Z,9Z,12Z,15Z)-octadecatetraenoyl-CoA + H+ + malonyl-CoA → CO2 + CoA + 3-keto-eicosa-8,11,14,17-all-cis-tetraenoyl-CoA  (endoplasmic reticulum)
   Genes: ELOVL5 or ELOVL1 or ELOVL6
   Evidence: PMID 10970790

218. RE3112R, EC 3.1.3.59
   H+ + NADPH + 3-keto-eicosa-8,11,14,17-all-cis-tetraenoyl-CoA ⇌ NADP+ + 3(S)-hydroxy-all-cis-8,11,14,17-eicosatetraenoyl-CoA  (endoplasmic reticulum)
   Genes: ELOVL1
   Evidence: PMID 10970790

219. RE3113R
   3(S)-hydroxy-all-cis-8,11,14,17-eicosatetraenoyl-CoA ⇌ H2O + eicosa-(2E,8Z,11Z,14Z,17Z)-pentaenoyl-CoA  (endoplasmic reticulum)
   Genes: ELOVL1
   Evidence: PMID 10970790

220. RE3106R
   H+ + NADPH + eicosa-(2E,8Z,11Z,14Z,17Z)-pentaenoyl-CoA ⇌ (8Z,11Z,14Z,17Z)-eicosatetraenoyl-CoA + NADP+  (endoplasmic reticulum)
   Genes: ELOVL1
   Evidence: PMID 10970790

221. RE3170R
   (8Z,11Z,14Z,17Z)-eicosatetraenoyl-CoA + H+ + malonyl-CoA → CO2 + CoA + 3-oxo-docosa-10,13,16,19-all-cis-tetraenoyl-CoA  (endoplasmic reticulum)
   Genes: ELOVL5 or ELOVL1 or ELOVL6
   Evidence: PMID 10970790

222. RE3171R, EC 6.2.1.3
   H+ + NADPH + 3-oxo-docosa-10,13,16,19-all-cis-tetraenoyl-CoA ⇌ NADP+ + 3(S)-hydroxy-docosa-10,13,16,19-all-cis-tetraenoyl-CoA  (endoplasmic reticulum)
   Genes: ELOVL1
   Evidence: PMID 10970790

223. RE3172R
   3(S)-hydroxy-docosa-10,13,16,19-all-cis-tetraenoyl-CoA ⇌ H2O + trans,cis,cis,cis,cis-2,10,13,16,19-docosapentaenoyl-CoA  (endoplasmic reticulum)
   Genes: ELOVL1
   Evidence: PMID 10970790

224. RE3169R, EC 1.1.1.35
   H+ + NADPH + trans,cis,cis,cis,cis-2,10,13,16,19-docosapentaenoyl-CoA ⇌ 10,13,16,19-docosatetraenoyl-CoA + NADP+  (endoplasmic reticulum)
   Genes: ELOVL1
   Evidence: PMID 10970790

225. RE3174R
   10,13,16,19-docosatetraenoyl-CoA + H+ + malonyl-CoA → CO2 + CoA + 3-oxo-tetracosa-12,15,18,21-all-cis-tetraenoyl-CoA  (endoplasmic reticulum)
   Genes: ELOVL5 or ELOVL1 or ELOVL6
   Evidence: PMID 10970790

226. RE3175R
   H+ + NADPH + 3-oxo-tetracosa-12,15,18,21-all-cis-tetraenoyl-CoA ⇌ NADP+ + 3(S)-hydroxy-tetracosa-12,15,18,21-all-cis-tetraenoyl-CoA  (endoplasmic reticulum)
   Genes: ELOVL1
   Evidence: PMID 10970790

227. RE3176
   3(S)-hydroxy-tetracosa-12,15,18,21-all-cis-tetraenoyl-CoA ⇌ H2O + trans,cis,cis,cis,cis-2,12,15,18,21-tetracosapentaenoyl-CoA  (endoplasmic reticulum)
   Genes: ELOVL1
   Evidence: PMID 10970790

228. RE3173
   H+ + NADPH + trans,cis,cis,cis,cis-2,12,15,18,21-tetracosapentaenoyl-CoA ⇌ 12,15,18,21-tetracosatetraenoyl-CoA + NADP+  (endoplasmic reticulum)
   Genes: ELOVL1
   Evidence: PMID 10970790

229. RE3120R, EC 1.2.1.48
   (5Z,8Z,11Z,14Z,17Z)-eicosapentaenoyl-CoA + H+ + malonyl-CoA → CO2 + CoA + 3-oxo-docosa-7,10,13,16,19-all-cis-pentaenoyl-CoA  (endoplasmic reticulum)
   Genes: ELOVL5 or ELOVL1 or ELOVL6
   Evidence: PMID 10970790

230. RE3121R, EC 6.2.1.24
   H+ + NADPH + 3-oxo-docosa-7,10,13,16,19-all-cis-pentaenoyl-CoA ⇌ NADP+ + 3(S)-hydroxy-docosa-7,10,13,16,19-all-cis-pentaenoyl-CoA  (endoplasmic reticulum)
   Genes: ELOVL1
   Evidence: PMID 10970790

231. RE3122R, EC 1.2.1.48
   3(S)-hydroxy-docosa-7,10,13,16,19-all-cis-pentaenoyl-CoA ⇌ H2O + 2-trans-7,10,13,16,19-all-cis-docosahexaenoyl-CoA  (endoplasmic reticulum)
   Genes: ELOVL1
   Evidence: PMID 10970790

232. RE3119R, EC 1.14.11.18
   H+ + NADPH + 2-trans-7,10,13,16,19-all-cis-docosahexaenoyl-CoA ⇌ (7Z,10Z,13Z,16Z,19Z)-docosapentaenoyl-CoA + NADP+  (endoplasmic reticulum)
   Genes: ELOVL1
   Evidence: PMID 10970790

233. RE3147R
   (4Z,7Z,10Z,13Z,16Z,19Z)-docosahexaenoyl-CoA + 3 H+ + NADPH ⇌ (7Z,10Z,13Z,16Z)-docosatetraenoyl-CoA + NADP+  (endoplasmic reticulum)
   Genes: ELOVL1
   Evidence: PMID 10970790

234. RE3148C
   (7Z,10Z,13Z,16Z)-docosatetraenoyl-CoA + malonyl-CoA → 3-oxo-tetracosa-9,12,15,18,21-all-cis-pentaenoyl-CoA + CO2 + CoA + H+  (cytosol)
   Genes: ELOVL5 or ELOVL6
   Evidence: PMID 10970790

235. RE3161R
   H+ + linoleoyl-CoA + malonyl-CoA → CO2 + CoA + 3-oxoeicosa-cis,cis-11,14-dienoyl-CoA  (endoplasmic reticulum)
   Genes: ELOVL5 or ELOVL1 or ELOVL6
   Evidence: PMID 10970790

236. RE3162R
   H+ + NADPH + 3-oxoeicosa-cis,cis-11,14-dienoyl-CoA ⇌ NADP+ + (3S)-hydroxy-eicosa-cis,cis-11,14-dienoyl-CoA  (endoplasmic reticulum)
   Genes: ELOVL1
   Evidence: PMID 10970790

237. RE3163R
   (3S)-hydroxy-eicosa-cis,cis-11,14-dienoyl-CoA ⇌ H2O + trans,cis,cis-2,11,14-eicosatrienoyl-CoA  (endoplasmic reticulum)
   Genes: ELOVL1
   Evidence: PMID 10970790

238. RE3164R
   H+ + NADPH + trans,cis,cis-2,11,14-eicosatrienoyl-CoA ⇌ (11Z,14Z)-eicosadienoyl-CoA + NADP+  (endoplasmic reticulum)
   Genes: ELOVL1
   Evidence: PMID 10970790

239. RE3165R
   dihomo-gamma-linolenoyl-CoA + H+ + malonyl-CoA → CO2 + CoA + 3-oxo-docosa-cis,cis,cis-10,13,16-trienoyl-CoA  (endoplasmic reticulum)
   Genes: ELOVL5 or ELOVL1 or ELOVL6
   Evidence: PMID 10970790

240. RE3166R, EC 6.2.1.3
   H+ + NADPH + 3-oxo-docosa-cis,cis,cis-10,13,16-trienoyl-CoA ⇌ NADP+ + 3(S)-hydroxy-10,13,16-all-cis-docosatrienoyl-CoA  (endoplasmic reticulum)
   Genes: ELOVL1
   Evidence: PMID 10970790

241. RE3167R, EC 1.3.1.70
   3(S)-hydroxy-10,13,16-all-cis-docosatrienoyl-CoA ⇌ H2O + trans,cis,cis,cis-2,10,13,16-docosatetraenoyl-CoA  (endoplasmic reticulum)
   Genes: ELOVL1
   Evidence: PMID 10970790

242. RE3168R, EC 2.3.1.16
   H+ + NADPH + trans,cis,cis,cis-2,10,13,16-docosatetraenoyl-CoA ⇌ 10,13,16-docosatrienoyl-CoA + NADP+  (endoplasmic reticulum)
   Genes: ELOVL1
   Evidence: PMID 10970790

243. Transport of 2-Methylcrotonoyl Coenzyme A into Cytosol
   tiglyl-CoA [mitochondria] ⇌ tiglyl-CoA [cytosol]
   Genes: DBI
   Evidence: PMID 20511713, 11859412, 16908521, 8001684

244. Production of Tiglylcarnitine
   L-carnitine + tiglyl-CoA ⇌ CoA + Tiglyl Carnitine  (cytosol)
   Genes: CPT1A or CPT1B
   Evidence: PMID 8930414, 14518824

245. Transport of (R)-3-Hydroxybutanoyl Coenzyme A into Cytosol
   (R)-3-hydroxybutanoyl-CoA [mitochondria] ⇌ (R)-3-hydroxybutanoyl-CoA [cytosol]
   Genes: DBI
   Evidence: PMID 20511713, 11859412, 16908521, 8001684

246. Production of 3-Hydroxybytyryl Carnitinec
   L-carnitine + (R)-3-hydroxybutanoyl-CoA ⇌ CoA + 3-Hydroxy Butyryl Carnitine  (cytosol)
   Genes: CPT1A or CPT1B
   Evidence: PMID 17442642

247. Production of Decanoylcarnitine
   decanoyl-CoA + L-carnitine ⇌ CoA + Decanoyl Carnitine  (cytosol)
   Genes: CPT1A or CPT1B
   Evidence: PMID 18767270, 18075239

248. Transport of Sebacoyl Carnitine into Cytosol
   Sebacoyl Carnitine [peroxisome] ⇌ Sebacoyl Carnitine [cytosol]
   Genes: SLC25A20

249. Production of Sebacoylcarnitine
   L-carnitine + Sebacoyl Coenzyme A ⇌ CoA + Sebacoyl Carnitine  (cytosol)
   Genes: CPT1A or CPT1B
   Evidence: PMID 20173117

250. Production of Dodecanoylcarnitine
   lauroyl-CoA + L-carnitine ⇌ CoA + Lauroyl Carnitine  (cytosol)
   Genes: CPT1A or CPT1B
   Evidence: PMID 12828998, 9498103, 3955080

251. Thioesterification of Dodecanedioyl Coenzyme A for Release into Cytosol
   H2O + Dodecanedioyl Coenzyme A → CoA + H+ + Dodecanedioic Acid  (peroxisome)
   Genes: ACOT8
   Evidence: PMID 15007068, 18538142

252. Production of Myristoylcarnitine
   L-carnitine + myristoyl-CoA ⇌ CoA + tetradecenoylcarnitine(5)  (cytosol)
   Genes: CPT1A or CPT1B
   Evidence: PMID 19137688, 15653102, 12403251

253. Transport into the Mitochondria (Carnitine), EC 2.7.1.28
   tetradecenoylcarnitine(5) [cytosol] ⇌ tetradecenoylcarnitine(5) [mitochondria]
   Genes: SLC25A20

254. Production of Tetradecadienoylcarnitine
   L-carnitine + Tetradecadienoyl Coenzyme A ⇌ CoA + Tetradecadienoyl Carnitine  (cytosol)
   Genes: CPT1A or CPT1B
   Evidence: PMID 11433098

255. Production of Hexanoylcarnitine
   hexanoyl-CoA + L-carnitine ⇌ CoA + Hexanoyl Carnitine  (cytosol)
   Genes: CPT1A or CPT1B
   Evidence: PMID 8214594, 8496747, 8491807

256. Transport of Adipoyl Carnitine into Cytosol
   Adipoyl Carnitine [peroxisome] ⇌ Adipoyl Carnitine [cytosol]
   Genes: SLC25A20

257. Production of Adipoylcarnitine
   L-carnitine + Adipoyl Coenzyme A ⇌ CoA + Adipoyl Carnitine  (cytosol)
   Genes: CPT1A or CPT1B

258. Production of Suberylcarnitine
   L-carnitine + Suberyl Coenzyme A ⇌ CoA + Suberyl Carnitine  (cytosol)
   Genes: CPT1A or CPT1B

259. Transport of Suberyl Carnitine into Cytosol
   Suberyl Carnitine [peroxisome] ⇌ Suberyl Carnitine [cytosol]
   Genes: SLC25A20

260. Absorption Or Uptake of 13-Docosenoic Acid into Cells
   ATP [cytosol] + cis-erucic acid [extracellular] + CoA [cytosol] → AMP [cytosol] + PPi [cytosol] + 13-Docosenoyl Coenzyme A [cytosol]
   Genes: SLC27A5 or SLC27A1 or SLC27A2 or SLC27A3 or SLC27A4
   Evidence: PMID 16868315, 17901542, 17495600

261. Fatty Acid Beta Oxidation (C10:1->C10:2), Peroxisomal
   4-cis-decenoyl-CoA + O2 → 2-trans-4-cis-decadienoyl-CoA + H2O2  (peroxisome)
   Genes: ACOX1
   Evidence: PMID 18536048, 17458872

262. Fatty Acid Beta Oxidation (C12Dc->C10Dc), Peroxisomal
   CoA + H2O + NAD+ + O2 + Dodecanedioyl Coenzyme A → acetyl-CoA + H+ + H2O2 + NADH + Sebacoyl Coenzyme A  (peroxisome)
   Genes: ACAA1 and EHHADH and HSD17B4 and ACOX1
   Evidence: PMID 15060085, 9827430

263. Fatty Acid Beta Oxidation (C10Dc->C8Dc)
   CoA + H2O + NAD+ + O2 + Sebacoyl Coenzyme A → acetyl-CoA + H+ + H2O2 + NADH + Suberyl Coenzyme A  (peroxisome)
   Genes: ACAA1 and EHHADH and HSD17B4 and ACOX1
   Evidence: PMID 15060085, 9827430

264. Fatty Acid Beta Oxidation (C8Dc->C6Dc), Peroxisomal
   CoA + H2O + NAD+ + O2 + Suberyl Coenzyme A → acetyl-CoA + H+ + H2O2 + NADH + Adipoyl Coenzyme A  (peroxisome)
   Genes: ACAA1 and EHHADH and HSD17B4 and ACOX1
   Evidence: PMID 15060085, 9827430

265. Thioesterification of Adipoyl Coenzyme A for Release into Cytosol
   H2O + Adipoyl Coenzyme A → CoA + H+ + Adipic Acid  (peroxisome)
   Genes: ACOT8
   Evidence: PMID 15007068, 18538142

266. Formation of 3-Hydroxy-Adipoyl Coa, EC 1.3.3.6, 4.2.1.17
   H2O + O2 + Adipoyl Coenzyme A → H2O2 + 3-Hydroxy-Adipoyl Coenzyme A  (peroxisome)
   Genes: ECH1 and ACOX1
   Evidence: PMID 2739576

267. Thioesterification of Suberyl Coenzyme A for Release into Cytosol
   H2O + Suberyl Coenzyme A → CoA + H+ + Suberic Acid  (peroxisome)
   Genes: ACOT8
   Evidence: PMID 15007068, 18538142

268. Formation of 3-Hydoxy-Suberyl Coa, EC 1.3.3.6, 4.2.1.17
   H2O + O2 + Suberyl Coenzyme A → H2O2 + 3-Hydoxy-Suberyl Coenzyme A  (peroxisome)
   Genes: ECH1 and ACOX1

269. Thioesterification of Sebacoylcoa for Release into Cytosol
   H2O + Sebacoyl Coenzyme A → CoA + H+ + Sebacicacid  (peroxisome)
   Genes: ACOT8
   Evidence: PMID 15007068, 18538142

270. Formation of 3-Hydroxy-Sebacoyl Coa, EC 1.3.3.6, 4.2.1.17
   H2O + O2 + Sebacoyl Coenzyme A → H2O2 + 3-Hydroxy-Sebacoyl Coenzyme A  (peroxisome)
   Genes: ECH1 and ACOX1
   Evidence: PMID 8295400, 14708889, 1444166

271. Formation of Dodecanedioyl Carnitine
   L-carnitine + Dodecanedioyl Coenzyme A ⇌ CoA + Dodecanedioyl Carnitine  (cytosol)
   Genes: CPT1A or CPT1B

272. Transport of Dodecanedioyl Carnitine into Cytosol
   Dodecanedioyl Carnitine [peroxisome] ⇌ Dodecanedioyl Carnitine [cytosol]
   Genes: SLC25A20

273. Production of Dodecanedioyl Carnitine
   L-carnitine + Dodecanedioyl Coenzyme A ⇌ CoA + Dodecanedioyl Carnitine  (peroxisome)
   Genes: CROT
   Evidence: PMID 15060085, 20560540

274. Fatty Acid Alpha Oxidation (2-Hydroxyphytanoyl Coenzyme A) (NADP), Peroxisomal
   2-hydroxyphytanoyl-CoA + H2O + NADP+ → formyl-CoA + 2 H+ + NADPH + pristanic acid  (peroxisome)
   Genes: ALDH3A2 and HACL1
   Evidence: PMID 11356164, 8144536

275. Long-Chain-Fatty-Acid- Coenzyme A Ligase, EC 6.2.1.3
   ATP + CoA + pristanic acid ⇌ (2S)-pristanoyl-CoA + AMP + PPi  (peroxisome)
   Genes: ACSL4 or ACSL3 or SLC27A2 or ACSL1 or ACSL5
   Evidence: PMID 11060359, 11356164

276. Fatty Acid Activation (C15), Peroxisomal
   ATP + CoA + pristanic acid → AMP + PPi + Pristanoyl Coenzyme A  (peroxisome)
   Genes: SLC27A2
   Evidence: PMID 11591435, 10198260

277. Fatty Acid Alpha Oxidation (2-Hydroxyphytanoyl Coenzyme A) (NAD), Peroxisomal
   2-hydroxyphytanoyl-CoA + H2O + NAD+ → formyl-CoA + 2 H+ + NADH + pristanic acid  (peroxisome)
   Genes: ALDH3A2 and HACL1
   Evidence: PMID 11591435

278. Fatty Acid Beta Oxidation (C17->C15), Mitochondrial
   CoA + FAD + H2O + heptadecanoyl-CoA + NAD+ → acetyl-CoA + FADH2 + H+ + NADH + pentadecanoyl-CoA  (mitochondria)
   Genes: ACADVL and HADHA and HADHB

279. Beta Oxidation of Long Chain Fatty Acid (Odd Chain), EC 1.3.99.3
   6 CoA + 6 FAD + 6 H2O + 6 NAD+ + pentadecanoyl-CoA → 6 acetyl-CoA + 6 FADH2 + 6 H+ + 6 NADH + propanoyl-CoA  (mitochondria)
   Genes: ACADM
   Evidence: PMID 2565344

280. Fatty Acid Beta Oxidation (C15->C13), Mitochondrial
   CoA + FAD + H2O + NAD+ + pentadecanoyl-CoA → acetyl-CoA + FADH2 + H+ + NADH + Tridecanoyl Coenzyme A  (mitochondria)
   Genes: ACADVL and HADHA and HADHB

281. Fatty Acid Beta Oxidation (C13->C11), Mitochondrial
   CoA + FAD + H2O + NAD+ + Tridecanoyl Coenzyme A → acetyl-CoA + FADH2 + H+ + NADH + Undecanoyl Coenzyme A  (mitochondria)
   Genes: ACADVL and HADHA and HADHB

282. Fatty Acid Beta Oxidation (C11->C9), Mitochondrial
   CoA + FAD + H2O + NAD+ + Undecanoyl Coenzyme A → acetyl-CoA + FADH2 + H+ + NADH + Nonanoyl Coenzyme A  (mitochondria)
   Genes: ACADM and ECHS1 and HADH and ACAA2

283. Fatty Acid Beta Oxidation (C9->C7), Mitochondrial
   CoA + FAD + H2O + NAD+ + Nonanoyl Coenzyme A → acetyl-CoA + FADH2 + H+ + NADH + Heptanoyl Coenzyme A  (mitochondria)
   Genes: ACADM and ECHS1 and HADH and ACAA2

284. Fatty Acid Beta Oxidation (C7->C5), Mitochondrial
   CoA + FAD + H2O + NAD+ + Heptanoyl Coenzyme A → acetyl-CoA + FADH2 + H+ + NADH + Pentanoyl Coenzyme A  (mitochondria)
   Genes: ACADM and ECHS1 and HADH and ACAA2

285. Fatty Acid Beta Oxidation (C18:2->C16:2), Mitochondrial
   CoA + FAD + H2O + linoleoyl-CoA + NAD+ → acetyl-CoA + FADH2 + H+ + NADH + 7,10-Hexadecadienoyl Coenzyme A  (mitochondria)
   Genes: ACADVL and HADHA and HADHB

286. Fatty Acid Beta Oxidation (C16:2->C14:2), Mitochondrial
   CoA + FAD + H2O + NAD+ + 7,10-Hexadecadienoyl Coenzyme A → acetyl-CoA + FADH2 + H+ + NADH + 5,8-Tetradecadienoyl Coenzyme A  (mitochondria)
   Genes: ACADVL and HADHA and HADHB
   Evidence: PMID 20195903, 20490924

287. Fatty Acid Beta Oxidation (C18:2->C18:2Oh), Mitochondrial
   FAD + H2O + linoleoyl-CoA → FADH2 + 3-Hydroxyoctadecadienoyl Coenzyme A  (mitochondria)
   Genes: ACADVL and HADHA
   Evidence: PMID 9510849

288. Transport of 3-Hydroxyoctadecadienoyl Coenzyme A from Mitochondria into Cytosol
   3-Hydroxyoctadecadienoyl Coenzyme A [mitochondria] ⇌ 3-Hydroxyoctadecadienoyl Coenzyme A [cytosol]
   Genes: DBI
   Evidence: PMID 20511713, 11859412, 16908521, 8001684

289. Production of 3-Hydroxyoctadecadienoylcarnitine
   L-carnitine + 3-Hydroxyoctadecadienoyl Coenzyme A ⇌ CoA + 3-Hydroxyoctadecadienoylcarnitine  (cytosol)
   Genes: CPT1A or CPT1B

290. Fatty Acid Beta Oxidation (C22:5->C22:6), Mitochondrial
   (4Z,7Z,10Z,13Z,16Z)-docosapentaenoyl-CoA + FAD → FADH2 + 2,4,7,10,13,16-Docosahexenoyl Coenzyme A  (mitochondria)
   Genes: ACADVL

291. Fatty Acid Beta Oxidation (C22:6->C22:5), Mitochondrial
   H+ + NADPH + 2,4,7,10,13,16-Docosahexenoyl Coenzyme A → NADP+ + 3,7,10,13,16-Docosapentenoyl Coenzyme A  (mitochondria)
   Genes: DECR1
   Evidence: PMID 7818482

292. Isomerization (C22:5), Mitochondrial
   3,7,10,13,16-Docosapentenoyl Coenzyme A → 2,7,10,13,16-Docosapentenoyl Coenzyme A  (mitochondria)
   Genes: ECI1

293. Fatty Acid Beta Oxidation (C22:5->C20:4), Mitochondrial
   CoA + H2O + NAD+ + 2,7,10,13,16-Docosapentenoyl Coenzyme A → acetyl-CoA + H+ + NADH + 5,8,11,14-Eicosatetraenoyl Coenzyme A  (mitochondria)
   Genes: HADHA and HADHB
   Evidence: PMID 20195903, 20490924

294. Fatty Acid Beta Oxidation (C20:4->C18:4), Mitochondrial
   CoA + FAD + H2O + NAD+ + 5,8,11,14-Eicosatetraenoyl Coenzyme A → acetyl-CoA + FADH2 + H+ + NADH + 3,6,9,12-Octadecatetraenoyl Coenzyme A  (mitochondria)
   Genes: ACADVL and HADHA and HADHB
   Evidence: PMID 20195903, 20490924

295. Isomerization of (C18:4), Mitochondrial
   3,6,9,12-Octadecatetraenoyl Coenzyme A → 2,6,9,12-Octadecatetraenoyl Coenzyme A  (mitochondria)
   Genes: ECI1

296. Fatty Acid Beta Oxidation (C18:4->C16:3), Mitochondrial
   CoA + H2O + NAD+ + 2,6,9,12-Octadecatetraenoyl Coenzyme A → acetyl-CoA + H+ + NADH + 4,7,10-Hexadecatrienoyl Coenzyme A  (mitochondria)
   Genes: HADHA and HADHB
   Evidence: PMID 20195903, 20490924

297. Fatty Acid Beta Oxidation (C22:6->C22:7), Mitochondrial
   (4Z,7Z,10Z,13Z,16Z,19Z)-docosahexaenoyl-CoA + FAD → FADH2 + 2,4,7,10,13,16,19-Docosaheptenoyl Coenzyme A  (mitochondria)
   Genes: ACADVL

298. Fatty Acid Beta Oxidation (C22:7->C22:6), Mitochondrial
   H+ + NADPH + 2,4,7,10,13,16,19-Docosaheptenoyl Coenzyme A → NADP+ + 3,7,10,13,16,19-Docosahexenoyl Coenzyme A  (mitochondria)
   Genes: DECR1
   Evidence: PMID 7818482

299. Isomerization (C22:6), Mitochondrial
   3,7,10,13,16,19-Docosahexenoyl Coenzyme A → 2,7,10,13,16,19-Docosahexenoyl Coenzyme A  (mitochondria)
   Genes: ECI1

300. Fatty Acid Beta Oxidation (C22:6->C20:5), Mitochondrial
   CoA + H2O + NAD+ + 2,7,10,13,16,19-Docosahexenoyl Coenzyme A → acetyl-CoA + H+ + NADH + 5,8,11,14,17-Eicosapentenoyl Coenzyme A  (mitochondria)
   Genes: ACADVL and HADHA and HADHB
   Evidence: PMID 20195903, 20490924

301. Fatty Acid Beta Oxidation (C20:5->C18:5), Mitochondrial
   CoA + FAD + H2O + NAD+ + 5,8,11,14,17-Eicosapentenoyl Coenzyme A → acetyl-CoA + FADH2 + H+ + NADH + 3,6,9,12,15-Octadecapentenoyl Coenzyme A  (mitochondria)
   Genes: ACADVL and HADHA and HADHB
   Evidence: PMID 20195903, 20490924

302. Isomerization (C18:5), Mitochondrial
   3,6,9,12,15-Octadecapentenoyl Coenzyme A → 2,6,9,12,15-Octadecapentenoyl Coenzyme A  (mitochondria)
   Genes: ECI1

303. Fatty Acid Beta Oxidation (C18:5->C16:4), Mitochondrial
   CoA + H2O + NAD+ + 2,6,9,12,15-Octadecapentenoyl Coenzyme A → acetyl-CoA + H+ + NADH + 4,7,10,13-Hexadecatetraenoyl Coenzyme A  (mitochondria)
   Genes: ACADVL and HADHA and HADHB
   Evidence: PMID 20195903, 20490924

304. Hydrolysis of 5, 8, 11, 14, 17-Eicosapentenoylcoa to 5, 8, 11, 14, 17-Eicosapentenoic Acid, EC 3.1.2.2
   H2O + 5,8,11,14,17-Eicosapentenoyl Coenzyme A → CoA + H+ + 5,8,11,14,17-Eicosapentenoic Acid  (mitochondria)
   Genes: ACOT7 or ACOT8 or ACOT13
   Evidence: PMID 11755680

305. Fatty Acid Omega Oxidation (C22->W-Ohc22), Endoplasmatic Reticulum
   behenic acid + NADPH + O2 → H2O + NADP+ + W-Hydroxydocosanoicacid  (endoplasmic reticulum)
   Genes: CYP4F2 and CYP4F3
   Evidence: PMID 15716582, 19783438

306. Transport of W-Hydroxydocosanoic Acid by Diffusion
   W-Hydroxydocosanoicacid [endoplasmic reticulum] ⇌ W-Hydroxydocosanoicacid [cytosol]
   Evidence: PMID 10331655, 11478366

307. Fatty Acid Omega Oxidation (W-Ohc22->C22Dc)
   H2O + 2 NAD+ + W-Hydroxydocosanoicacid → 2 H+ + 2 NADH + Docosanedioicacid  (cytosol)
   Genes: ALDH3A2 and ADH5
   Evidence: PMID 15716582

308. Malonylcoa->Malonylcarnitine
   L-carnitine + malonyl-CoA ⇌ CoA + Malonyl Carnitine  (cytosol)
   Genes: CPT1A or CPT1B
   Evidence: PMID 12651823, 18192268

309. Fatty Acid Omega Oxidation (W-Ohc16->C16Dc)
   16-hydroxyhexadecanoic acid + H2O + 2 NAD+ → 2 H+ + 2 NADH + Hexadecanediocacid  (cytosol)
   Genes: ALDH3A2 and ADH5
   Evidence: PMID 15060085

310. Transport of Hexadecanedioc Acid by Diffusion
   Hexadecanediocacid [cytosol] ⇌ Hexadecanediocacid [endoplasmic reticulum]
   Evidence: PMID 10331655, 11478366

311. Fatty Acid Activation (C16Dc), Endoplasmatic Reticulum
   ATP + CoA + Hexadecanediocacid → AMP + PPi + Hexadecanedioyl Coenzyme A  (endoplasmic reticulum)
   Genes: ACSL5
   Evidence: PMID 15060085

312. Transport of Hexadecanedioyl Coa
   Hexadecanedioyl Coenzyme A [endoplasmic reticulum] ⇌ Hexadecanedioyl Coenzyme A [cytosol]
   Genes: DBI
   Evidence: PMID 20511713, 11859412, 16908521, 8001684

313. Production of Hexadecanedioylcarnitine
   L-carnitine + Hexadecanedioyl Coenzyme A ⇌ CoA + Hexadecanedioic Acid Mono-L-Carnitine Ester  (cytosol)
   Genes: CPT1A or CPT1B
   Evidence: PMID 20173117

314. Transport of Hexadecanedioyl Coa
   Hexadecanedioyl Coenzyme A [endoplasmic reticulum] → Hexadecanedioyl Coenzyme A [peroxisome]
   Genes: DBI
   Evidence: PMID 20511713, 11859412, 16908521, 8001684

315. Fatty Acid Beta Oxidation Trans (C18:2->C16:2), Mitochondrial
   (6Z,9Z)-octadecadienoyl-CoA + CoA + FAD + H2O + NAD+ → acetyl-CoA + FADH2 + H+ + NADH + Trans7,10-Hexadecadienoyl Coenzyme A  (mitochondria)
   Genes: ACADVL and HADHA and HADHB
   Evidence: PMID 20195903, 20490924

316. Fatty Acid Beta Oxidation (C16:2->C16:2Oh), Mitochondrial
   FAD + H2O + Trans7,10-Hexadecadienoyl Coenzyme A → FADH2 + 3-Hydroxy Trans7,10-Hexadecadienoyl Coenzyme A  (mitochondria)
   Genes: ACADVL and HADHA
   Evidence: PMID 21281499

317. Transport of 3-Hydroxy Trans7, 10-Hexadecadienoylcoa from Mitochondria into Cytosol
   3-Hydroxy Trans7,10-Hexadecadienoyl Coenzyme A [mitochondria] ⇌ 3-Hydroxy Trans7,10-Hexadecadienoyl Coenzyme A [cytosol]
   Genes: DBI
   Evidence: PMID 20511713, 11859412, 16908521, 8001684

318. Production of 3-Hydroxy Hexadecadienoyl Carnitine
   L-carnitine + 3-Hydroxy Trans7,10-Hexadecadienoyl Coenzyme A ⇌ CoA + 3-Hydroxy Trans7,10-Hexadecadienoyl Carnitine  (cytosol)
   Genes: CPT1A or CPT1B
   Evidence: PMID 21281499

319. Fatty Acid Beta Oxidation Trans (C16:2->C14:2), Mitochondrial
   CoA + FAD + H2O + NAD+ + Trans7,10-Hexadecadienoyl Coenzyme A → acetyl-CoA + FADH2 + H+ + NADH + Trans5,8Tetradecadienoyl Coenzyme A  (mitochondria)
   Genes: ACADVL and HADHA and HADHB
   Evidence: PMID 20195903, 20490924

320. Fatty Acid Beta Oxidation (C14:2->C14:2Oh), Mitochondrial
   FAD + H2O + Trans5,8Tetradecadienoyl Coenzyme A → FADH2 + 3-Hydroxy Trans5,8Tetradecadienoyl Coenzyme A  (mitochondria)
   Genes: ACADVL and HADHA
   Evidence: PMID 21281499

321. Transport of 3-Hydroxytetradeca Dienoyl Coenzyme A from Mitochondria into Cytosol
   3-Hydroxy Trans5,8Tetradecadienoyl Coenzyme A [mitochondria] ⇌ 3-Hydroxy Trans5,8Tetradecadienoyl Coenzyme A [cytosol]
   Genes: DBI
   Evidence: PMID 20511713, 11859412, 16908521, 8001684

322. Production of 3-Hydroxytetradeca Dienoyl Carnitine
   L-carnitine + 3-Hydroxy Trans5,8Tetradecadienoyl Coenzyme A ⇌ CoA + 3-Hydroxy Trans5,8Tetradecadienoyl Carnitine  (cytosol)
   Genes: CPT1A or CPT1B
   Evidence: PMID 21281499

323. Fatty Acid Beta Oxidation Trans (C14:2->C12:2), Mitochondrial
   CoA + FAD + H2O + NAD+ + Trans5,8Tetradecadienoyl Coenzyme A → acetyl-CoA + FADH2 + H+ + NADH + Trans3,6Dodecadienoyl Coenzyme A  (mitochondria)
   Genes: ACADVL and HADHA and HADHB
   Evidence: PMID 20195903, 20490924

324. Isomerization Trans (C12:2), Mitochondrial
   Trans3,6Dodecadienoyl Coenzyme A → Trans2,6Dodecadienoyl Coenzyme A  (mitochondria)
   Genes: ECI1

325. Fatty Acid Beta Oxidation Trans (C12:2->C10:1), Mitochondrial
   CoA + H2O + NAD+ + Trans2,6Dodecadienoyl Coenzyme A → acetyl-CoA + H+ + NADH + Trans4Decenoyl Coenzyme A  (mitochondria)
   Genes: ECHS1 and HADH and ACAA2
   Evidence: PMID 20195903, 20490924

326. Fatty Acid Beta Oxidation Trans (C10:1->C10:2), Mitochondrial
   FAD + Trans4Decenoyl Coenzyme A → FADH2 + Cis2Trans4Decadienoyl Coenzyme A  (mitochondria)
   Genes: ACADM
   Evidence: PMID 15337167

327. Fatty Acid Beta Oxidation Trans (C10:2->C10:1), Mitochondrial
   H+ + NADPH + Cis2Trans4Decadienoyl Coenzyme A → NADP+ + trans-3-decenoyl-CoA  (mitochondria)
   Genes: DECR1
   Evidence: PMID 7818482

328. Hydrolysis of Trans7, 10-Hexadecadienoylcoa to 7Z, 10Z-Hexadecadienoic Acid, EC 3.1.2.2
   H2O + Trans7,10-Hexadecadienoyl Coenzyme A → CoA + H+ + 7Z,10Z-Hexadecadienoic Acid  (mitochondria)
   Genes: ACOT7 or ACOT8 or ACOT13
   Evidence: PMID 11755680

329. Transport of Glutaryl Coenzyme A from Mitochondria into Cytosol
   glutaryl-CoA [mitochondria] ⇌ glutaryl-CoA [cytosol]
   Genes: DBI
   Evidence: PMID 20511713, 11859412, 16908521, 8001684

330. Production of Glutaryl Carnitine
   H+ + L-carnitine + glutaryl-CoA ⇌ CoA + Glutaryl Carnitine  (cytosol)
   Genes: CPT1A or CPT1B
   Evidence: PMID 16602100

331. Transport of 3-Hydroxyisovalerylcoa from Mitochondria into the Cytosol
   3-Hydroxyisovaleryl Coenzyme A [mitochondria] ⇌ 3-Hydroxyisovaleryl Coenzyme A [cytosol]
   Genes: DBI
   Evidence: PMID 20511713, 11859412, 16908521, 8001684

332. (3-Hydroxyisovalerylcoa->3-Hydroxyisovalerylcarnitine)
   L-carnitine + 3-Hydroxyisovaleryl Coenzyme A ⇌ CoA + 3-Hydroxy-Isovaleryl Carnitine  (cytosol)
   Genes: CPT1A or CPT1B

333. Transport of Isovaleryl Coenzyme A from Mitochondria into Cytosol
   isovaleryl-CoA [mitochondria] → isovaleryl-CoA [cytosol]
   Genes: DBI
   Evidence: PMID 20511713, 11859412, 16908521, 8001684

334. Production of Isovalerylcarnitine
   L-carnitine + isovaleryl-CoA ⇌ CoA + Isovaleryl Carnitine  (cytosol)
   Genes: CPT1A or CPT1B
   Evidence: PMID 20807522, 20591710

335. Uptake of Vaccenic Acid
   ATP [cytosol] + cis-vaccenic acid [extracellular] + CoA [cytosol] → AMP [cytosol] + PPi [cytosol] + 11-Octadecenoyl Coenzyme A [cytosol]
   Genes: SLC27A5 or SLC27A1 or SLC27A2 or SLC27A3 or SLC27A4
   Evidence: PMID 16868315, 17901542, 17495600

336. Transport of 11-Octadecenoyl Carnitine into the Mitochondrial Matrix
   L-carnitine + 11-Octadecenoyl Coenzyme A ⇌ CoA + 11-Octadecenoyl Carnitine  (cytosol)
   Genes: CPT1A or CPT1B

337. Transport of 11-Octadecenoyl Carnitine into the Mitochondrial Matrix
   11-Octadecenoyl Carnitine [cytosol] ⇌ 11-Octadecenoyl Carnitine [mitochondria]
   Genes: SLC25A20

338. Activation of Succinate
   ATP + CoA + succinate → AMP + PPi + succinyl-CoA  (cytosol)

339. Succ->C4Dcc
   L-carnitine + succinyl-CoA ⇌ CoA + Succinyl Carnitine  (cytosol)
   Genes: CPT1A or CPT1B
   Evidence: PMID 15060085

340. Transport of Succinyl Carnitine into Cytosol
   Succinyl Carnitine [peroxisome] ⇌ Succinyl Carnitine [cytosol]
   Genes: SLC25A20

341. Production of Succinyl Carnitine
   L-carnitine + succinyl-CoA ⇌ CoA + Succinyl Carnitine  (peroxisome)
   Genes: CROT
   Evidence: PMID 15060085, 20560540

342. Thioesterification of Succinyl Coenzyme A for Release into Cytosol, EC 3.1.2.3
   H2O + succinyl-CoA → CoA + H+ + succinate  (peroxisome)
   Genes: ACOT8
   Evidence: PMID 15007068, 18538142

343. Dehydrogenation of Heptadecanoyl Coa, EC 1.3.8.8
   FAD + heptadecanoyl-CoA → FADH2 + Trans-Delta-2-Heptadecanoyl Coenzyme A  (mitochondria)
   Genes: ACADL

344. Hydrolysis of Heptadecenoyl Coa, EC 3.1.2.2
   H2O + Trans-Delta-2-Heptadecanoyl Coenzyme A → CoA + H+ + Trans-Delta-2-Heptadecanoic Acid  (mitochondria)
   Genes: ACOT7 or ACOT8 or ACOT13
   Evidence: PMID 11755680

345. Hydrolysis of Trans, Cis, Cis-2, 11, 14-Eicosatrienoyl Coenzyme A to Trans, Cis, Cis-2, 11, 14-Eicosatrienoic Acid, EC 3.1.2.2
   H2O + trans,cis,cis-2,11,14-eicosatrienoyl-CoA → CoA + H+ + Trans,Cis,Cis-2,11,14-Eicosatrienoic Acid  (cytosol)
   Genes: ACOT7 or ACOT13
   Evidence: PMID 11755680

346. Sink for Tetradecadienoyl Coenzyme A
   Tetradecadienoyl Coenzyme A [cytosol] → Tetradecadienoyl Coenzyme A [boundary] Closed in the default model.

347. Electron Transfer Flavoprotein
   FADH2 + Electron Transfer Flavoprotein Oxidized → FAD + Electron Transfer Flavoprotein Reduced  (mitochondria)
   Genes: ETFB and ETFA
   Evidence: PMID 3170610, 7601336

348. Electron Transfer Flavoprotein-Ubiquinone Oxidoreductase, EC 1.5.5.1
   ubiquinone + Electron Transfer Flavoprotein Reduced → ubiquinol + Electron Transfer Flavoprotein Oxidized  (mitochondria)
   Genes: ETFDH
   Evidence: PMID 10444348, 12049629

349. Peroxisomal Acyl Coenzyme A Thioesterase
   H2O + phytanoyl-CoA → CoA + H+ + Phytanate  (peroxisome)
   Genes: ACOT2
   Evidence: PMID 10944470

350. Fatty Acid Activation (C16Br), Peroxisomal
   ATP + CoA + Phytanate → AMP + phytanoyl-CoA + PPi  (peroxisome)
   Genes: SLC27A2
   Evidence: PMID 11591435

Subsystem: Fatty acid oxidation